One subsystem of Lactobacillus plantarum strain Nizo3892 (Tjmoutinho/Lactobacillus), a genome-scale metabolic model of Lactiplantibacillus plantarum: 7 reactions and 6 genes.
The model file names no subsystems; reactions are grouped by the subsystem or pathway that their identifiers have in BiGG, VMH, KEGG or MetaCyc, so a group may be only a fragment of its pathway.

- H2O + NAD + 3-Methylsalicylaldehyde ⇌ NADH + 2 H+ + 3-Methylsalicylate in the cytosol. rxn04723 (EC 1.2.1.-), encoded by 1590_._225_._peg_._1790.
- NAD + (2-Naphthyl)methanol ⇌ NADH + H+ + 2-Naphthaldehyde in the cytosol. (2-naphthyl)methanol:NAD+ oxidoreductase (EC 1.1.1.1), encoded by 1590_._225_._peg_._1085 or 1590_._225_._peg_._1406 or 1590_._225_._peg_._2304 or 1590_._225_._peg_._2442 or 1590_._225_._peg_._342.
- H2O + NAD + 2-Naphthaldehyde ⇌ NADH + 2 H+ + 2-Naphthoic acid in the cytosol. rxn04737 (EC 1.2.1.-), encoded by 1590_._225_._peg_._1790.
- H2O + NAD + Salicylaldehyde ⇌ NADH + 2 H+ + SALC in the cytosol. salicylaldehyde:NAD+ oxidoreductase (EC 1.2.1.-, 1.2.1.65), encoded by 1590_._225_._peg_._1790.
- NAD + 1-Naphthalenemethanol ⇌ NADH + H+ + 1-Naphthaldehyde in the cytosol. 1-hydroxymethylnaphthalene:NAD+ oxidoreductase (EC 1.1.1.1), encoded by 1590_._225_._peg_._1085 or 1590_._225_._peg_._1406 or 1590_._225_._peg_._2304 or 1590_._225_._peg_._2442 or 1590_._225_._peg_._342.
- H2O + NAD + 1-Naphthaldehyde ⇌ NADH + 2 H+ + 1-Naphthoic acid in the cytosol. rxn04727 (EC 1.2.1.-), encoded by 1590_._225_._peg_._1790.
- H2O + NAD + 4-Hydroxymethylsalicylaldehyde ⇌ NADH + 2 H+ + 4-Hydroxymethylsalicylate in the cytosol. rxn04744 (EC 1.2.1.-), encoded by 1590_._225_._peg_._1790.

Subsystem: Naphthalene degradation